Zymomonas mobilis subsp. mobilis ZM4 (ModelSEED/ProjectNotebooks): Pantothenate and CoA biosynthesis
Organism: Zymomonas mobilis subsp. mobilis ZM4 = ATCC 31821
12 reactions and 10 genes.
The model file names no subsystems; reactions are grouped by the subsystem or pathway that their identifiers have in BiGG, VMH, KEGG or MetaCyc, so a group may be only a fragment of its pathway.

1. ATP:pantothenate 4'-phosphotransferase (rxn12510), EC 2.7.1.33
   PAN + ATP <=> 4-phosphopantothenate + ADP  (cytosol)
   Genes: peg_1279

2. (R)-4'-Phosphopantothenate:L-cysteine ligase (rxn12512), EC 6.3.2.5, 6.3.2.51
   4-phosphopantothenate + ATP + L-Cysteine => PPi + (R)-4'-Phosphopantothenoyl-L-cysteine + AMP  (cytosol)
   Genes: peg_382

3. N-[(R)-4'-Phosphopantothenoyl]-L-cysteine carboxy-lyase (rxn02341), EC 4.1.1.36
   H+ + (R)-4'-Phosphopantothenoyl-L-cysteine => CO2 + Phosphopantetheine  (cytosol)
   Genes: peg_382

4. [Acyl-carrier-protein] 4'-pantetheine-phosphohydrolase (rxn06022), EC 3.1.4.14
   H2O + ACP <=> apo-ACP + Phosphopantetheine  (cytosol)
   Genes: GAP

5. ATP:pantetheine-4'-phosphate adenylyltransferase (rxn02175), EC 2.7.7.3
   ATP + Phosphopantetheine <=> PPi + Dephospho-CoA  (cytosol)
   Genes: peg_1656

6. ATP:dephospho-CoA 3'-phosphotransferase (rxn00100), EC 2.7.1.24
   Dephospho-CoA + ATP => CoA + ADP  (cytosol)
   Genes: peg_536

7. CoA:apo-[acyl-carrier-protein] pantetheinephosphotransferase (rxn06023), EC 2.7.8.-, 2.7.8.7
   apo-ACP + CoA <=> Adenosine 3-5-bisphosphate + ACP  (cytosol)
   Genes: peg_1604

8. phosphopantothenate-cysteine ligase (rxn09177), EC 6.3.2.5
   4-phosphopantothenate + CTP + L-Cysteine => PPi + (R)-4'-Phosphopantothenoyl-L-cysteine + CMP  (cytosol)
   Genes: peg_382

9. 2,3-Dihydroxy-3-methylbutanoate:NADP+ oxidoreductase (isomerizing) (rxn02186), EC 1.1.1.86
   H+ + NADPH + ALCTT <=> 2,3-Dihydroxy-isovalerate + NADP  (cytosol)
   Genes: peg_46

10. 2,3-Dihydroxy-3-methylbutanoate hydro-lyase (rxn00898), EC 4.2.1.9
   2,3-Dihydroxy-isovalerate => H2O + 3-Methyl-2-oxobutanoate  (cytosol)
   Genes: peg_1873

11. 5,10-Methylenetetrahydrofolate:3-methyl-2-oxobutanoate (rxn00912), EC 2.1.2.11
   5-10-Methylenetetrahydrofolate + H2O + 3-Methyl-2-oxobutanoate <=> 2-Dehydropantoate + Tetrahydrofolate  (cytosol)
   Genes: peg_1382 or peg_1364

12. (R)-Pantoate:NADP+ 2-oxidoreductase (rxn01790), EC 1.1.1.169
   NADP + Pantoate <=> H+ + NADPH + 2-Dehydropantoate  (cytosol)
   Genes: peg_46

Genes: GAP, peg_1604, peg_1382, peg_1364, peg_1279, peg_382, peg_536, peg_1656, peg_46, peg_1873